Tetracycline biosynthesis in Escherichia coli NA114
Subsystem of Path2Models BMID000000142479, a genome-scale metabolic model of Escherichia coli NA114. It holds 1 reaction and 4 genes.
The model assigns no subsystems; reactions are grouped by the KEGG pathway of their KEGG reaction, so a group may be only a fragment of its pathway. Arrows are two-way because the pipeline did not curate directions.

1. Acetyl-CoA:carbon-dioxide ligase (ADP-forming), EC 6.4.1.2
   H(+) + malonyl-CoA(5-) + ADP + phosphate ⇌ acetyl-CoA(4-) + ATP + bicarbonate  (intracellular)
   Genes: ECNA114_0175 or ECNA114_2406 or ECNA114_3326 or ECNA114_3327
   KEGG R00742

Genes: ECNA114_0175, ECNA114_2406, ECNA114_3326, ECNA114_3327